One subsystem of GCF_020709235.1 (pascalaldo/bigg_models_data), a genome-scale metabolic model of an organism or community that the file does not name: 3 reactions and 3 genes.
The model file names no subsystems; reactions are grouped by the subsystem or pathway that their identifiers have in BiGG, VMH, KEGG or MetaCyc, so a group may be only a fragment of its pathway.

1. Myo-inositol 1-phosphatase
   H2O + 1D-myo-Inositol 1-phosphate => Myo-Inositol + Phosphate  (cytosol)
   Genes: CLOINNGCF_020709235_13545

2. UDP-N-acetylglucosamine diphosphorylase
   N-Acetyl-D-glucosamine 1-phosphate + UTP + H+ => Diphosphate + UDP-N-acetyl-D-glucosamine  (cytosol)
   Genes: CLOINNGCF_020709235_03415

3. UDP-N-acetylglucosamine 1-carboxyvinyltransferase
   Phosphoenolpyruvate + UDP-N-acetyl-D-glucosamine => Phosphate + UDP-N-acetyl-3-O-(1-carboxyvinyl)-D-glucosamine  (cytosol)
   Genes: CLOINNGCF_020709235_15125

Genes: CLOINNGCF_020709235_13545, CLOINNGCF_020709235_15125, CLOINNGCF_020709235_03415

Subsystem: Cell Wall/Membrane/Envelope Metabolism